GCF_001425355 (apachecolab/GEM-Generation-Pipeline): Cofactor and Prosthetic Group Biosynthesis
Organism: an organism or community that the file does not name
103 reactions and 95 genes.
The model file names no subsystems; reactions are grouped by the subsystem or pathway that their identifiers have in BiGG, VMH, KEGG or MetaCyc, so a group may be only a fragment of its pathway.

reaction | equation | compartment | EC | gene rule | PMID
4-amino-4-deoxychorismate synthase | Chorismate + L-Glutamine -> 4-amino-4-deoxychorismate + L-Glutamate | cytosol | 2.6.1.85 | WP_055981509.1 or (WP_055981509.1 and WP_055986153.1) | -
4-aminobenzoate synthase | 4-amino-4-deoxychorismate -> 4-Aminobenzoate + H+ + Pyruvate | cytosol | 4.1.3.38 | WP_055979940.1 or WP_055986153.1 | -
Dihydropteroate synthase | 4-Aminobenzoate + 6-hydroxymethyl-dihydropterin pyrophosphate -> Dihydropteroate + Diphosphate | cytosol | 2.5.1.15 | WP_055983291.1 | -
Dihydrofolate synthase | ATP + Dihydropteroate + L-Glutamate -> ADP + 7,8-Dihydrofolate + H+ + Phosphate | cytosol | 6.3.2.12, 6.3.2.17 | WP_055985702.1 | -
Dihydrofolate reductase | 7,8-Dihydrofolate + H+ + Nicotinamide adenine dinucleotide phosphate - reduced <-> Nicotinamide adenine dinucleotide phosphate + 5,6,7,8-Tetrahydrofolate | cytosol | 1.5.1.3 | WP_055982210.1 or WP_055983291.1 or WP_055985747.1 | -
1-deoxy-D-xylulose 5-phosphate synthase | Glyceraldehyde 3-phosphate + H+ + Pyruvate -> CO2 + 1-deoxy-D-xylulose 5-phosphate | cytosol | 2.2.1.7 | - | -
1-deoxy-D-xylulose reductoisomerase | 1-deoxy-D-xylulose 5-phosphate + H+ + Nicotinamide adenine dinucleotide phosphate - reduced -> 2-C-methyl-D-erythritol 4-phosphate + Nicotinamide adenine dinucleotide phosphate | cytosol | 1.1.1.267 | - | -
2-C-methyl-D-erythritol 4-phosphate cytidylyltransferase | 2-C-methyl-D-erythritol 4-phosphate + CTP + H+ -> 4-(cytidine 5'-diphospho)-2-C-methyl-D-erythritol + Diphosphate | cytosol | 2.7.7.60 | - | -
Pyridoxine 5'-phosphate synthase | 1-deoxy-D-xylulose 5-phosphate + Nicotinamide adenine dinucleotide + O-Phospho-4-hydroxy-L-threonine -> CO2 + 2 H2O + H+ + Nicotinamide adenine dinucleotide - reduced + Pyridoxine 5'-phosphate + Phosphate | cytosol | - | WP_055981206.1 or (WP_055980792.1 and WP_055981206.1) | -
Pyridoxine 5'-phosphate oxidase | O2 + Pyridoxine 5'-phosphate -> Hydrogen peroxide + Pyridoxal 5'-phosphate | cytosol | 1.4.3.5 | WP_055984495.1 | -
D-alanine transaminase | D-Alanine + Pyridoxal 5'-phosphate -> Pyridoxamine 5'-phosphate + Pyruvate | cytosol | - | WP_055984656.1 | -
Pyridoxamine 5'-phosphate oxidase | H2O + O2 + Pyridoxamine 5'-phosphate -> Hydrogen peroxide + Ammonium + Pyridoxal 5'-phosphate | cytosol | 1.4.3.5 | WP_055984495.1 | -
Alanine transaminase | L-Alanine + Pyridoxal 5'-phosphate -> Pyridoxamine 5'-phosphate + Pyruvate | cytosol | - | WP_055984656.1 | -
Pyridoxal 5-phosphate synthase | Glyceraldehyde 3-phosphate + L-Glutamine + D-Ribulose 5-phosphate <-> L-Glutamate + 3 H2O + H+ + Phosphate + Pyridoxal 5'-phosphate | cytosol | 4.3.3.6 | - | -
Glutamyl-tRNA synthetase | ATP + L-Glutamate + TRNA (Glu) -> AMP + L-Glutamyl-tRNA(Glu) + Diphosphate | cytosol | 6.1.1.17, 6.1.1.24 | WP_055981265.1 | -
Glutamyl-tRNA reductase | L-Glutamyl-tRNA(Glu) + H+ + Nicotinamide adenine dinucleotide phosphate - reduced -> L-Glutamate 1-semialdehyde + Nicotinamide adenine dinucleotide phosphate + TRNA (Glu) | cytosol | 1.2.1.70 | WP_055985406.1 | -
Glutamate-1-semialdehyde aminotransferase | L-Glutamate 1-semialdehyde <-> 5-Amino-4-oxopentanoate | cytosol | 5.4.3.8 | WP_055988050.1 | -
Porphobilinogen synthase | 2 5-Amino-4-oxopentanoate -> 2 H2O + H+ + Porphobilinogen | cytosol | 4.2.1.24 | WP_055984759.1 | -
Hydroxymethylbilane synthase | H2O + 4 Porphobilinogen -> Hydroxymethylbilane + 4 Ammonium | cytosol | 2.5.1.61, 4.3.1.8 | WP_055985409.1 | -
Uroporphyrinogen-III synthase | Hydroxymethylbilane -> H2O + Uroporphyrinogen III | cytosol | 4.2.1.75 | WP_055986823.1 | -
Uroporphyrinogen methyltransferase | 2 S-Adenosyl-L-methionine + Uroporphyrinogen III -> 2 S-Adenosyl-L-homocysteine + Dihydrosirohydrochlorin + H+ | cytosol | 2.1.1.107 | WP_055986823.1 | -
Uroporphyrinogen decarboxylase (uroporphyrinogen III) | 4 H+ + Uroporphyrinogen III -> 4 CO2 + Coproporphyrinogen III | cytosol | 4.1.1.37 | WP_055985420.1 | -
Coproporphyrinogen oxidase (O2 required) | Coproporphyrinogen III + 2 H+ + O2 -> 2 CO2 + 2 H2O + Protoporphyrinogen IX | cytosol | 1.3.3.3 | WP_055979921.1 or WP_055982550.1 or WP_082504959.1 | -
Protoporphyrinogen oxidase (aerobic) | 1.5 O2 + Protoporphyrinogen IX -> 3 H2O + Protoporphyrin | cytosol | 1.3.3.4 | WP_055980989.1 or WP_055981393.1 | -
Ferrochelatase | Fe2+ + Protoporphyrin -> 2 H+ + Protoheme | cytosol | 4.99.1.1 | WP_055984226.1 or WP_055986317.1 | -
Oxygen Independent coproporphyrinogen-III oxidase | 2 S-Adenosyl-L-methionine + Coproporphyrinogen III -> 2 CO2 + 2 5'-Deoxyadenosine + 2 L-Methionine + Protoporphyrinogen IX | cytosol | 1.3.98.3, 1.3.99.22 | WP_055979921.1 or WP_082504959.1 | -
5'-deoxyadenosine nuclosidase | 5'-Deoxyadenosine + H2O -> 5'-deoxyribose + Adenine | cytosol | - | - | -
GSEALD | L-Glutamate 1-semialdehyde + H2O + Nicotinamide adenine dinucleotide phosphate -> L-Glutamate + 2 H+ + Nicotinamide adenine dinucleotide phosphate - reduced | cytosol | - | - | -
O-Phospho-4-hydroxy-L-threonine:2-oxoglutarate aminotransferase | L-Glutamate + 2-Oxo-3-hydroxy-4-phosphobutanoate <-> 2-Oxoglutarate + O-Phospho-4-hydroxy-L-threonine | cytosol | 2.6.1.52 | - | -
2-succinyl-5-enolpyruvyl-6-hydroxy-3-cyclohexene-1-carboxylate synthase | 2-Oxoglutarate + H+ + Isochorismate -> 2-succinyl-5-enolpyruvyl-6-hydroxy-3-cyclohexene-1-carboxylate + CO2 | cytosol | 2.2.1.9 | WP_055986148.1 | -
2-succinyl-6-hydroxy-2,4-cyclohexadiene 1-carboxylate synthase | 2-succinyl-5-enolpyruvyl-6-hydroxy-3-cyclohexene-1-carboxylate -> 2-Succinyl-6-hydroxy-2,4-cyclohexadiene-1-carboxylate + Pyruvate | cytosol | 4.2.99.20 | WP_055983073.1 or WP_055986148.1 | -
O-succinylbenzoate-CoA synthase | 2-Succinyl-6-hydroxy-2,4-cyclohexadiene-1-carboxylate -> H2O + O-Succinylbenzoate | cytosol | 4.2.1.113 | WP_055988131.1 | -
O-succinylbenzoate-CoA ligase | ATP + Coenzyme A + O-Succinylbenzoate -> AMP + Diphosphate + O-Succinylbenzoyl-CoA | cytosol | 6.2.1.26 | WP_055986770.1 | -
Naphthoate synthase | O-Succinylbenzoyl-CoA -> Coenzyme A + 1,4-Dihydroxy-2-naphthoate | cytosol | 4.1.3.36 | WP_055987205.1 | -
1,4-dihydroxy-2-naphthoate octaprenyltransferase | 1,4-Dihydroxy-2-naphthoate + H+ + All-trans-Octaprenyl diphosphate -> 2-Demethylmenaquinol 8 + CO2 + Diphosphate | cytosol | 2.5.1.74 | WP_055987204.1 | -
S-adenosylmethione:2-demthylmenaquinole methyltransferase (menaquinone 8) | 2-Demethylmenaquinol 8 + S-Adenosyl-L-methionine -> S-Adenosyl-L-homocysteine + H+ + Menaquinol 8 | cytosol | 2.1.1.163 | WP_055980162.1 or WP_202966701.1 | -
Thiazole phosphate synthesis | ATP + L-Cysteine + 1-deoxy-D-xylulose 5-phosphate + L-Tyrosine -> 4-Hydroxy-benzyl alcohol + 4-Methyl-5-(2-phosphoethyl)-thiazole + L-Alanine + AMP + CO2 + H2O + H+ + Diphosphate | cytosol | - | WP_055983116.1 or WP_055986290.1 or (WP_055986518.1 and WP_055986521.1) or (WP_055983116.1 and WP_055986518.1 and WP_055986521.1) or (WP_055983116.1 and WP_055986518.1 and WP_055986521.1 and WP_055986865.1) | -
Thiamine-phosphate diphosphorylase | 2-Methyl-4-amino-5-hydroxymethylpyrimidine diphosphate + 4-Methyl-5-(2-phosphoethyl)-thiazole + H+ -> Diphosphate + Thiamin monophosphate | cytosol | 2.5.1.3 | WP_055986509.1 or WP_082505019.1 | -
Thiamine-phosphate kinase | ATP + Thiamin monophosphate -> ADP + Thiamine diphosphate | cytosol | 2.7.4.16 | WP_055985603.1 | -
Thiamin pyrophosphatase | H2O + Thiamine diphosphate -> H+ + Phosphate + Thiamin monophosphate | cytosol | 3.6.1.-, 3.6.1.15 | WP_185113798.1 | -
4-amino-2-methyl-5-phosphomethylpyrimidine synthetase | 5-amino-1-(5-phospho-D-ribosyl)imidazole + H2O + Nicotinamide adenine dinucleotide -> 4-Amino-2-methyl-5-phosphomethylpyrimidine + 2 Formate + 3 H+ + Nicotinamide adenine dinucleotide - reduced | cytosol | - | WP_055986506.1 | -
Phosphomethylpyrimidine kinase | 4-Amino-2-methyl-5-phosphomethylpyrimidine + ATP -> 2-Methyl-4-amino-5-hydroxymethylpyrimidine diphosphate + ADP | cytosol | 2.7.4.7 | WP_055986512.1 | -
Aspartate 1-decarboxylase | L-Aspartate + H+ -> Beta-Alanine + CO2 | cytosol | 4.1.1.11, 4.1.1.15 | WP_055984500.1 | -
Pantothenate synthase | Beta-Alanine + ATP + (R)-Pantoate -> AMP + H+ + (R)-Pantothenate + Diphosphate | cytosol | 6.3.2.1 | WP_055982560.1 | -
Pantothenate kinase | ATP + (R)-Pantothenate -> D-4'-Phosphopantothenate + ADP + H+ | cytosol | 2.7.1.33 | WP_055985367.1 | -
Phosphopantothenate-cysteine ligase | D-4'-Phosphopantothenate + CTP + L-Cysteine -> N-((R)-4-Phosphopantothenoyl)-L-cysteine + CMP + H+ + Diphosphate | cytosol | 6.3.2.5 | WP_055986303.1 | -
Phosphopantothenoylcysteine decarboxylase | N-((R)-4-Phosphopantothenoyl)-L-cysteine + H+ -> CO2 + Pantetheine 4'-phosphate | cytosol | 4.1.1.36 | WP_055986303.1 | -
Pantetheine-phosphate adenylyltransferase | ATP + H+ + Pantetheine 4'-phosphate -> Dephospho-CoA + Diphosphate | cytosol | 2.7.7.3 | WP_055982215.1 | -
Biotin synthase | Dethiobiotin + 2 Sulfur <-> Biotin + Hydrogen sulfide | cytosol | 2.8.1.6 | WP_055987107.1 | -
Biotin synthase | S-Adenosyl-L-methionine + Dethiobiotin + Sulfur -> Biotin + 5'-Deoxyadenosine + H+ + L-Methionine | cytosol | 2.8.1.6 | WP_055987107.1 | -
3,4-Dihydroxy-2-butanone-4-phosphate synthase | D-Ribulose 5-phosphate -> 3,4-dihydroxy-2-butanone 4-phosphate + Formate | cytosol | 4.1.99.12 | WP_055984250.1 or WP_055988457.1 | -
Riboflavin synthase | 4-(1-D-Ribitylamino)-5-aminouracil + 3,4-dihydroxy-2-butanone 4-phosphate -> 6,7-Dimethyl-8-(1-D-ribityl)lumazine + 2 H2O + Phosphate | cytosol | 2.5.1.78, 2.5.1.9 | WP_055981337.1 or WP_055985483.1 or (WP_055981337.1 and WP_055985483.1) | -
Riboflavin synthase | 2 6,7-Dimethyl-8-(1-D-ribityl)lumazine -> 4-(1-D-Ribitylamino)-5-aminouracil + Riboflavin C17H20N4O6 | cytosol | 2.5.1.9 | WP_055981337.1 or WP_055985483.1 or (WP_055981337.1 and WP_055985483.1) | -
Flavin reductase | H+ + Nicotinamide adenine dinucleotide phosphate - reduced + Riboflavin C17H20N4O6 -> Nicotinamide adenine dinucleotide phosphate + Reduced riboflavin | cytosol | 1.5.1.30, 1.5.1.41 | WP_055985132.1 | -
Riboflavin kinase | ATP + Riboflavin C17H20N4O6 -> ADP + FMN C17H19N4O9P + H+ | cytosol | 2.7.1.26 | WP_055987174.1 | -
FMN adenylyltransferase | ATP + FMN C17H19N4O9P + H+ -> Flavin adenine dinucleotide oxidized + Diphosphate | cytosol | 2.7.7.2 | WP_055987174.1 | -
FMN reductase | FMN C17H19N4O9P + H+ + Nicotinamide adenine dinucleotide - reduced -> Reduced FMN + Nicotinamide adenine dinucleotide | cytosol | 1.5.1.-, 1.5.1.36, 1.5.1.39, 1.5.1.41, 1.5.1.42 | WP_055988303.1 | -
FMN reductase | FMN C17H19N4O9P + H+ + Nicotinamide adenine dinucleotide phosphate - reduced -> Reduced FMN + Nicotinamide adenine dinucleotide phosphate | cytosol | 1.5.1.-, 1.5.1.38, 1.5.1.39 | WP_055985132.1 | -
2 3 dihydroxybenzoylserine hydrolase | 2,3-dihydroxybenzoylserine + H2O -> 2,3-Dihydroxybenzoate + L-Serine | cytosol | - | - | -
2,3-dihydro-2,3-dihydroxybenzoate dehydrogenase | 2,3-Dihydro-2,3-dihydroxybenzoate + Nicotinamide adenine dinucleotide <-> 2,3-Dihydroxybenzoate + H+ + Nicotinamide adenine dinucleotide - reduced | cytosol | 1.3.1.28 | WP_055985801.1 | -
1-hydroxy-2-methyl-2-(E)-butenyl 4-diphosphate reductase (dmpp) | 1-hydroxy-2-methyl-2-(E)-butenyl 4-diphosphate + H+ + Nicotinamide adenine dinucleotide - reduced -> Dimethylallyl diphosphate + H2O + Nicotinamide adenine dinucleotide | cytosol | 1.17.1.2 | WP_055983426.1 | -
Dimethylallyltranstransferase | Dimethylallyl diphosphate + Isopentenyl diphosphate -> Geranyl diphosphate + Diphosphate | cytosol | 2.5.1.1 | WP_055982912.1 or WP_055987870.1 | -
Geranyltranstransferase | Geranyl diphosphate + Isopentenyl diphosphate -> Farnesyl diphosphate + Diphosphate | cytosol | 2.5.1.10 | WP_055982912.1 or WP_055987870.1 | -
Octaprenyl pyrophosphate synthase | Farnesyl diphosphate + 5 Isopentenyl diphosphate -> All-trans-Octaprenyl diphosphate + 5 Diphosphate | cytosol | 2.5.1.90 | WP_055987870.1 | -
Hydroxybenzoate octaprenyltransferase | 4-Hydroxybenzoate + All-trans-Octaprenyl diphosphate -> 3-Octaprenyl-4-hydroxybenzoate + Diphosphate | cytosol | 2.5.1.39 | - | -
Octaprenyl-hydroxybenzoate decarboxylase | 3-Octaprenyl-4-hydroxybenzoate + H+ -> 2-Octaprenylphenol + CO2 | cytosol | 4.1.1.98 | - | -
2-Octaprenylphenol hydroxylase | 2-Octaprenylphenol + 0.5 O2 -> 2-Octaprenyl-6-hydroxyphenol | cytosol | - | WP_055979981.1 | -
Undecaprenyl diphosphate synthase | Farnesyl diphosphate + 8 Isopentenyl diphosphate + H+ -> 8 Diphosphate + Undecaprenyl diphosphate | cytosol | 2.5.1.31 | WP_055986704.1 | -
Isopentenyl-diphosphate D-isomerase | Isopentenyl diphosphate <-> Dimethylallyl diphosphate | cytosol | 5.3.3.2 | WP_055980125.1 | -
Erythrose 4-phosphate dehydrogenase | D-Erythrose 4-phosphate + H2O + Nicotinamide adenine dinucleotide <-> 4-Phospho-D-erythronate + 2 H+ + Nicotinamide adenine dinucleotide - reduced | cytosol | 1.2.1.72 | WP_055979681.1 or WP_055984046.1 | -
Erythronate 4-phosphate (4per) dehydrogenase | 4-Phospho-D-erythronate + Nicotinamide adenine dinucleotide <-> H+ + Nicotinamide adenine dinucleotide - reduced + 2-Oxo-3-hydroxy-4-phosphobutanoate | cytosol | 1.1.1.290 | WP_055986873.1 | -
GDP diphosphokinase | ATP + GDP -> AMP + H+ + Guanosine 3',5'-bis(diphosphate) | cytosol | 2.7.6.5 | WP_055979883.1 | -
Guanosine-3',5'-bis(diphosphate) 3'-diphosphatase | H2O + Guanosine 3',5'-bis(diphosphate) -> GDP + Diphosphate | cytosol | 3.1.7.2 | WP_055979883.1 or WP_055982260.1 | -
Glutathione oxidoreductase | Oxidized glutathione + H+ + Nicotinamide adenine dinucleotide phosphate - reduced <-> 2 Reduced glutathione + Nicotinamide adenine dinucleotide phosphate | cytosol | 1.8.1.7 | - | -
GTP cyclohydrolase I | GTP + H2O -> 2-Amino-4-hydroxy-6-(erythro-1,2,3-trihydroxypropyl)dihydropteridine triphosphate + Formate + H+ | cytosol | 3.5.4.16 | WP_055984265.1 or WP_055988418.1 | -
Dihydroneopterin triphosphate pyrophosphatase | 2-Amino-4-hydroxy-6-(erythro-1,2,3-trihydroxypropyl)dihydropteridine triphosphate + H2O -> Dihydroneopterin monophosphate + H+ + Diphosphate | cytosol | 3.6.1.67 | WP_055980703.1 or WP_055980920.1 or WP_055987736.1 or WP_185113819.1 | -
Dihydroneopterin monophosphate dephosphorylase | Dihydroneopterin monophosphate + H2O -> Dihydroneopterin + Phosphate | cytosol | 3.6.1.- | WP_055980920.1 or WP_055987736.1 or WP_185113819.1 | -
Dihydroneopterin aldolase reversible | Dihydroneopterin <-> 6-hydroxymethyl dihydropterin + Glycolaldehyde | cytosol | 4.1.2.25 | WP_055984160.1 or WP_055987724.1 | -
6-hydroxymethyl-dihydropterin pyrophosphokinase | 6-hydroxymethyl dihydropterin + ATP -> 6-hydroxymethyl-dihydropterin pyrophosphate + AMP + H+ | cytosol | 2.7.6.3 | WP_055984265.1 | -
GTP cyclohydrolase II (25drapp) | GTP + 3 H2O -> 2,5-Diamino-6-(ribosylamino)-4-(3H)-pyrimidinone 5'-phosphate + Formate + 2 H+ + Diphosphate | cytosol | 3.5.4.25 | WP_055984250.1 or WP_055988457.1 | -
Diaminohydroxyphosphoribosylaminopryrimidine deaminase (25drapp) | 2,5-Diamino-6-(ribosylamino)-4-(3H)-pyrimidinone 5'-phosphate + H2O + H+ -> 5-Amino-6-(5'-phosphoribosylamino)uracil + Ammonium | cytosol | 3.5.4.26 | WP_055982348.1 | -
5-amino-6-(5-phosphoribosylamino)uracil reductase | 5-Amino-6-(5'-phosphoribosylamino)uracil + H+ + Nicotinamide adenine dinucleotide phosphate - reduced -> 5-Amino-6-(5'-phosphoribitylamino)uracil + Nicotinamide adenine dinucleotide phosphate | cytosol | 1.1.1.193 | WP_055982348.1 | -
Pyrimidine phosphatase | 5-Amino-6-(5'-phosphoribitylamino)uracil + H2O -> 4-(1-D-Ribitylamino)-5-aminouracil + Phosphate | cytosol | 3.1.3.-, 3.1.3.104 | WP_055978935.1 or WP_055985483.1 | -
GTP diphosphokinase | ATP + GTP -> AMP + Guanosine 3'-diphosphate 5'-triphosphate + H+ | cytosol | 2.7.6.5 | WP_055979883.1 | -
Guanosine 3'-diphosphate 5'-triphosphate 3'-diphosphatase | Guanosine 3'-diphosphate 5'-triphosphate + H2O -> GTP + Diphosphate | cytosol | 3.1.7.2 | WP_055982260.1 | -
Hydroxymethylpyrimidine kinase (ATP) | 4-Amino-5-hydroxymethyl-2-methylpyrimidine + ATP -> 4-Amino-2-methyl-5-phosphomethylpyrimidine + ADP + H+ | cytosol | 2.7.1.49 | WP_055986512.1 | -
Isochorismate synthase | Chorismate <-> Isochorismate | cytosol | 5.4.4.2 | WP_055988178.1 | -
Isochorismatase | H2O + Isochorismate -> 2,3-Dihydro-2,3-dihydroxybenzoate + Pyruvate | cytosol | 3.3.2.1 | - | -
1-hydroxy-2-methyl-2-(E)-butenyl 4-diphosphate reductase (ipdp) | 1-hydroxy-2-methyl-2-(E)-butenyl 4-diphosphate + H+ + Nicotinamide adenine dinucleotide - reduced -> H2O + Isopentenyl diphosphate + Nicotinamide adenine dinucleotide | cytosol | 1.17.1.2 | WP_055983426.1 | -
L threonine kinase | ATP + L-Threonine -> ADP + H+ + L-Threonine O-3-phosphate | cytosol | 2.7.1.177 | WP_055982218.1 or WP_055984942.1 | -
2-C-methyl-D-erythritol 2,4-cyclodiphosphate synthase | 2-phospho-4-(cytidine 5'-diphospho)-2-C-methyl-D-erythritol -> 2-C-methyl-D-erythritol 2,4-cyclodiphosphate + CMP | cytosol | 4.6.1.12 | - | -
3-methyl-2-oxobutanoate hydroxymethyltransferase | 3-Methyl-2-oxobutanoate + H2O + 5,10-Methylenetetrahydrofolate -> 2-Dehydropantoate + 5,6,7,8-Tetrahydrofolate | cytosol | 2.1.2.11 | WP_055986498.1 | -
2-dehydropantoate 2-reductase | 2-Dehydropantoate + H+ + Nicotinamide adenine dinucleotide phosphate - reduced -> Nicotinamide adenine dinucleotide phosphate + (R)-Pantoate | cytosol | 1.1.1.169 | - | -
NAD diphosphatase | H2O + Nicotinamide adenine dinucleotide -> AMP + 2 H+ + NMN | cytosol | 3.6.1.22, 3.6.1.9 | WP_055982881.1 or WP_055983856.1 or WP_055986553.1 | -
Nicotinamide-nucleotide adenylyltransferase | ATP + H+ + NMN -> Nicotinamide adenine dinucleotide + Diphosphate | cytosol | 2.7.7.1, 2.7.7.18 | WP_055987437.1 | -
Nicotinamide-nucleotide amidase | H2O + NMN -> Ammonium + Nicotinate D-ribonucleotide | cytosol | 3.5.1.42 | WP_055983054.1 | -
NAD kinase | ATP + Nicotinamide adenine dinucleotide -> ADP + H+ + Nicotinamide adenine dinucleotide phosphate | cytosol | 2.7.1.23 | WP_055985643.1 | -
NAD synthase (nh3) | ATP + Deamino-NAD+ + Ammonium -> AMP + H+ + Nicotinamide adenine dinucleotide + Diphosphate | cytosol | 6.3.1.5, 6.3.5.1 | WP_055985742.1 or WP_055987979.1 | -
Nicotinamidase | H2O + Nicotinamide -> Nicotinate + Ammonium | cytosol | 3.5.1.19 | WP_055983278.1 or WP_055987369.1 | -
Quinolinate synthase | Dihydroxyacetone phosphate + Iminoaspartate -> 2 H2O + Phosphate + Quinolinate | cytosol | 2.5.1.72 | WP_055984166.1 | -
Nicotinate-nucleotide diphosphorylase (carboxylating) | 2 H+ + 5-Phospho-alpha-D-ribose 1-diphosphate + Quinolinate -> CO2 + Nicotinate D-ribonucleotide + Diphosphate | cytosol | 2.4.2.19 | WP_055985138.1 | -
Sirohydrochlorin ferrochelatase | Fe2+ + Sirohydrochlorin -> 3 H+ + Siroheme | cytosol | 4.99.1.4 | - | -
Tyrosine lyase | S-Adenosyl-L-methionine + Nicotinamide adenine dinucleotide phosphate - reduced + L-Tyrosine -> P-Cresol + 5'-Deoxyadenosine + Dehydroglycine + H+ + L-Methionine + Nicotinamide adenine dinucleotide phosphate | cytosol | 4.1.99.19 | WP_055986518.1 | -